Ubiquinone and other terpenoid-quinone biosynthesis in Saccharomyces cerevisiae S288C
Subsystem of The Consensus Genome-Scale Metabolic Model of Yeast (hongzhonglu/digital_cell_course), a genome-scale metabolic model of Saccharomyces cerevisiae S288C. It holds 6 reactions and 7 genes.

1. 4-hydroxybenzoate formation
   4-hydroxybenzoyl-CoA + H2O => 4-hydroxybenzoate + CoA + H+  (mitochondrion)
   Evidence: PMID 11583838

2. geranylgeranyltranstransferase
   geranylgeranyl diphosphate + isopentenyl diphosphate => diphosphate + pentaprenyl diphosphate  (cytoplasm)
   Evidence: PMID 15792955

3. quinone oxidoreductase, EC 1.14.13.-, 2.1.1.114, 2.1.1.201, 2.1.1.64, 2.7.-.-
   2-hexaprenyl-6-methoxy-3-methyl-1,4-benzoquinone + H+ + NADH + oxygen => 2-hexaprenyl-5-hydroxy-6-methoxy-3-methyl-1,4-benzoquinone + H2O + NAD  (mitochondrion)
   Genes: COQ4 and COQ6 and COQ9 and COQ5 and COQ3 and CAT5

4. hexaprenyldihydroxybenzoate methyltransferase, EC 1.14.13.-, 2.1.1.114, 2.1.1.201, 2.1.1.64, 2.7.-.-
   2-hexaprenyl-5-hydroxy-6-methoxy-3-methyl-1,4-benzoquinone + H+ + S-adenosyl-L-methionine => S-adenosyl-L-homocysteine + ubiquinol-6  (mitochondrion)
   Genes: COQ4 and COQ6 and COQ9 and COQ5 and COQ3 and CAT5

5. chorismate pyruvate lyase
   chorismate => 4-hydroxybenzoate + pyruvate  (cytoplasm)

6. NADPH2:quinone oxidoreductase, EC 1.6.5.5
   H+ + NADPH + 2 quinone <=> NADP(+) + 2 1,4-benzosemiquinone  (cytoplasm)
   Genes: ZTA1
   Note: added after new annotation (PR #142)